blankName (saracardoso/Metabolic_Models): Tricarboxylic acid cycle and glyoxylate/dicarboxylate metabolism
Organism: Homo sapiens
47 reactions and 53 genes.

- H+ + oxalosuccinate => AKG + CO2 in the cytosol. MAR04111 (EC 1.1.1.42), encoded by IDH1 or IDH2. PMID 16489927, 9866202. Closed in the default model.
- H+ + oxalosuccinate => AKG + CO2 in the mitochondria. MAR04112 (EC 1.1.1.42), encoded by IDH1 or IDH2. PMID 16489927, 9866202. Closed in the default model.
- AKG + H+ + thiamin-PP => 3-carboxy-1-hydroxypropyl-ThPP + CO2 in the mitochondria. MAR04209 (EC 1.2.4.2), encoded by OGDH or DHTKD1 or OGDHL. PMID 10676873, 3207422. Closed in the default model.
- 3-carboxy-1-hydroxypropyl-ThPP + lipoamide => S-succinyldihydrolipoamide + thiamin-PP in the mitochondria. MAR06413 (EC 1.2.4.2), encoded by OGDH or DHTKD1 or OGDHL. PMID 10676873. Closed in the default model.
- CoA + S-succinyldihydrolipoamide <=> dihydrolipoamide + succinyl-CoA in the mitochondria. MAR06414 (EC 2.3.1.61), encoded by DLST. PMID 8076640, 9620315.
- acetoacetate + succinyl-CoA => acetoacetyl-CoA + succinate in the mitochondria. MAR03787 (EC 2.8.3.5), encoded by OXCT1 or OXCT2. PMID 8751852. Closed in the default model.
- CoA + GTP + succinate <=> GDP + Pi + succinyl-CoA in the mitochondria. MAR04147 (EC 6.2.1.4), encoded by (SUCLG1 and SUCLG2) or (SUCLA2 and SUCLG1). PMID 2943604, 3422742, 3956747, 9765291.
- ADP + Pi + succinyl-CoA <=> ATP + CoA + succinate in the mitochondria. MAR04152 (EC 6.2.1.5), encoded by (SUCLG1 and SUCLG2) or (SUCLA2 and SUCLG1). PMID 2943604, 3956747, 9765291.
- fumarate + ubiquinol <=> succinate + ubiquinone in the mitochondria. MAR04652 (EC 1.3.5.1), encoded by SDHA and SDHB and SDHC and SDHD. PMID 2843227.
- FADH2 + fumarate <=> FAD + succinate in the mitochondria. MAR08743 (EC 1.3.5.1), encoded by SDHA and SDHB and SDHC and SDHD.
- AKG + CoA + NAD+ => CO2 + NADH + succinyl-CoA in the mitochondria. MAR05297 (EC 1.2.4.2), encoded by DLD and OGDH and DLST. PMID 18004749, 18206986, 3207422.
- AKG + H+ + lipoamide => CO2 + S-succinyldihydrolipoamide in the mitochondria. MAR06411 (EC 1.2.4.2), encoded by OGDH or DHTKD1 or OGDHL. PMID 10676873.
- H+ + oxalosuccinate => AKG + CO2 in the peroxisome. MAR04113 (EC 1.1.1.42), encoded by IDH1 or IDH2. PMID 16489927, 9866202. Closed in the default model.
- ATP + citrate + CoA => acetyl-CoA + ADP + OAA + Pi in the cytosol. MAR04149 (EC 2.3.3.8), encoded by ACLY. PMID 1371749, 7417478. Closed in the default model.
- H+ + NADH + OAA => malate + NAD+ in the cytosol. MAR04139 (EC 1.1.1.37), encoded by MDH1 or MDH1B. PMID 6625603, 7305925. Closed in the default model.
- fumarate + H2O <=> malate in the cytosol. MAR04408 (EC 4.2.1.2), encoded by FH. PMID 7287666.
- fumarate + H2O <=> malate in the mitochondria. MAR04410 (EC 4.2.1.2), encoded by FH. PMID 7287666.
- H+ + NADH + OAA <=> malate + NAD+ in the mitochondria. MAR04141 (EC 1.1.1.37), encoded by MDH2. PMID 6625603, 7305925.
- citrate <=> isocitrate in the cytosol. MAR04454 (EC 4.2.1.3), encoded by ACO1 or IREB2. PMID 15263083, 16511074.
- isocitrate + NADP+ => AKG + CO2 + NADPH in the cytosol. MAR00710 (EC 1.1.1.42), encoded by IDH1 or IDH2. PMID 10521434, 15173171. Closed in the default model.
- cis-aconitate + H2O <=> citrate in the mitochondria. MAR04458 (EC 4.2.1.3), encoded by ACO2 or ACO1. PMID 15263083, 16511074.
- citrate + CoA + H+ => acetyl-CoA + H2O + OAA in the mitochondria. MAR04145 (EC 2.3.3.1, 2.3.3.3), encoded by CS. PMID 12549038. Closed in the default model.
- citrate <=> isocitrate in the mitochondria. MAR04456 (EC 4.2.1.3), encoded by ACO2 or ACO1. PMID 15263083, 16511074.
- isocitrate + NAD+ => AKG + CO2 + NADH in the mitochondria. MAR03957 (EC 1.1.1.41), encoded by IDH3G or IDH3B or IDH3A.
- isocitrate + NADP+ => AKG + CO2 + NADPH in the mitochondria. MAR03958 (EC 1.1.1.42), encoded by IDH1 or IDH2. Closed in the default model.
- cis-aconitate + H2O <=> isocitrate in the mitochondria. MAR04589 (EC 4.2.1.3), encoded by ACO2 or ACO1. PMID 15263083, 16511074.
- citrate => acetate + OAA in the mitochondria. MAR05294 (EC 4.1.-.-), encoded by CLYBL. PMID 11741334.
- H+ + hydroxypyruvate + NADPH => glycerate + NADP+ in the cytosol. MAR04465 (EC 1.1.1.79, 1.1.1.81), encoded by GRHPR. PMID 2689175, 4835376, 8120891, 9463747.
- ATP + glycerate => 2-phospho-D-glycerate + ADP + H+ in the cytosol. MAR08781, no gene assigned. Closed in the default model.
- H+ + NADPH + oxalosuccinate => isocitrate + NADP+ in the cytosol. MAR04585 (EC 1.1.1.42), encoded by IDH1 or IDH2. PMID 10521434, 16489927, 9866202. Closed in the default model.
- H+ + NADPH + oxalosuccinate => isocitrate + NADP+ in the mitochondria. MAR04586 (EC 1.1.1.42), encoded by IDH1 or IDH2. PMID 10521434, 16489927, 9866202. Closed in the default model.
- H+ + NADPH + oxalosuccinate => isocitrate + NADP+ in the peroxisome. MAR04587 (EC 1.1.1.42), encoded by IDH1 or IDH2. PMID 10521434, 16489927, 9866202. Closed in the default model.
- H+ + NADH + oxalosuccinate => isocitrate + NAD+ in the mitochondria. MAR04588 (EC 1.1.1.42), encoded by IDH1 or IDH2. PMID 10521434, 16489927, 18484410, 9866202. Closed in the default model.
- glycolate + O2 => glyoxalate + H2O2 in the peroxisome. MAR07706 (EC 1.1.3.15), encoded by HAO1 or HAO2. Closed in the default model.
- glyoxalate + H2O + O2 => H+ + H2O2 + oxalate in the peroxisome. MAR07704 (EC 1.1.3.15), encoded by HAO1 or HAO2. Closed in the default model.
- ATP + D-xylulose => ADP + D-xylulose-1-phosphate + H+ in the cytosol. MAR08772 (EC 2.7.1.3), encoded by KHK.
- D-xylulose-1-phosphate <=> DHAP + glycolaldehyde in the cytosol. MAR08773 (EC 4.1.2.13), encoded by ALDOC or ALDOB or ALDOA or LOC112694756.
- glycolaldehyde + H2O + NAD+ => glycolate + 2 H+ + NADH in the cytosol. MAR08775 (EC 1.2.1.4, 1.2.1.5), encoded by ALDH3B1 or ALDH3A2 or ALDH3A1 or ALDH3B2 or ALDH9A1 or ALDH7A1 or ALDH1A3.
- H+ + hydroxypyruvate => CO2 + glycolaldehyde in the cytosol. MAR08774, no gene assigned. Closed in the default model.
- H+ + hydroxypyruvate => CO2 + glycolaldehyde in the mitochondria. MAR08777, no gene assigned. Closed in the default model.
- glycolaldehyde + H2O + NAD+ => glycolate + 2 H+ + NADH in the mitochondria. MAR08778 (EC 1.2.1.3), encoded by ALDH3A2 or ALDH2 or ALDH1B1 or ALDH9A1 or ALDH7A1. Closed in the default model.
- glyoxalate + H+ + NADPH => glycolate + NADP+ in the mitochondria. MAR08779, encoded by GRHPR.
- glyoxalate + H2O + NAD+ => 2 H+ + NADH + oxalate in the cytosol. MAR08780 (EC 1.1.1.27), encoded by LDHB or UEVLD or LDHC or LDHAL6A or LDHD or LDHAL6B.
- H+ + hydroxypyruvate + NADH => glycerate + NAD+ in the cytosol. MAR08782 (EC 1.1.1.79, 1.1.1.81), encoded by GRHPR.
- 3 H+ + 2 hydroxypyruvate + NADH => NAD+ + 2 (S)-Glycerate in the cytosol. Hydroxypyruvate Reductase (NADH) (EC 1.1.1.27), encoded by (LDHB and LDHA) or LDHB or LDHA or LDHC or LDHAL6A or LDHD or LDHAL6B. PMID 14635115, 5635456.
- NAD+ + malate => H+ + NADH + OAA in the peroxisome. Malate Dehydrogenase, Peroxisomal, no gene assigned. PMID 17173541. Closed in the default model.
- citrate => acetate + OAA in the cytosol. Citrate Lyase (EC 4.1.3.6), encoded by CLYBL. PMID 11741334.

Genes: IDH1, IDH2, OXCT1, OXCT2, IDH3G, IDH3B, IDH3A, MDH1, MDH1B, MDH2, CS, SUCLG1, SUCLG2, SUCLA2, ACLY, OGDH, DHTKD1, OGDHL, FH, ACO1, IREB2, ACO2, GRHPR, SDHA, SDHB, SDHC, SDHD, CLYBL, DLD, DLST, HAO1, HAO2, KHK, ALDOC, ALDOB, ALDOA, LOC112694756, ALDH3B1, ALDH3A2, ALDH3A1, ALDH3B2, ALDH9A1, ALDH7A1, ALDH1A3, ALDH2, ALDH1B1, LDHB, UEVLD, LDHC, LDHAL6A, LDHD, LDHAL6B, LDHA